Steroid degradation in Mycobacterium paratuberculosis (strain ATCC BAA-968 / K-10)
Subsystem of Path2Models BMID000000141884, a genome-scale metabolic model of Mycobacterium paratuberculosis (strain ATCC BAA-968 / K-10). It holds 9 reactions and 14 genes.
The model assigns no subsystems; reactions are grouped by the KEGG pathway of their KEGG reaction, so a group may be only a fragment of its pathway. Arrows are two-way because the pipeline did not curate directions.

- H(+) + 3-Hydroxy-5,9,17-trioxo-4,5:9,10-disecoandrosta-1(10),2-dien-4-oate <=> 3,4-dihydroxy-9,10-secoandrosta-1,3,5(10)-triene-9,17-dione + dioxygen in the intracellular. 3,4-Dihydroxy-9,10-secoandrosta-1,3,5(10)-triene-9,17-dione:oxygen 4,5-oxidoreductase (decyclizing) (EC 1.13.11.25), encoded by MAP0499.
- H(+) + H2O + 3,4-dihydroxy-9,10-secoandrosta-1,3,5(10)-triene-9,17-dione + flavin mononucleotide <=> FMNH2 + dioxygen + 3-hydroxy-9,10-secoandrosta-1,3,5(10)-triene-9,17-dione in the intracellular. 3-hydroxy-9,10-secoandrosta-1,3,5(10)-triene-9,17-dione,FMNH2:oxygen oxidoreductase (EC 1.14.14.12), encoded by MAP0497 or MAP0500.
- H2O + 3-oxocholest-4-en-26-ol + NAD(+) <=> H(+) + NADH(2-) + dioxygen + cholest-4-en-3-one in the intracellular. cholest-4-en-3-one,NADH:oxygen oxidoreductase (26-hydroxylating) (EC 1.14.13.141), encoded by MAP0522 or MAP1614c or MAP0547.
- H(+) + NADH(2-) + cholest-4-en-3-one <=> cholesterol + NAD(+) in the intracellular. cholesterol:NAD+ 3-oxidoreductase (EC 1.1.1.145, 5.3.3.1), encoded by MAP2688.
- H2O + 9alpha-hydroxyandrosta-1,4-diene-3,17-dione + NAD(+) <=> H(+) + NADH(2-) + androsta-1,4-diene-3,17-dione + dioxygen in the intracellular. androsta-1,4-diene-3,17-dione,NADH:oxygen oxidoreductase (9alpha-hydroxylating) (EC 1.14.13.142), encoded by MAP0496c or MAP1434.
- androstenedione + an oxidized electron acceptor <=> AH2 + androsta-1,4-diene-3,17-dione in the intracellular. androstenedione:acceptor Delta1-oxidoreductase (EC 1.3.99.4), encoded by MAP0530c.
- 5alpha-androstane-3,17-dione + an oxidized electron acceptor <=> androstenedione + AH2 in the intracellular. 3-Oxo-5alpha-steroid:(acceptor) delta4-oxidoreductase (EC 1.3.99.5), encoded by MAP1447c.
- androstenedione <=> 5-androstene-3,17-dione in the intracellular. 5-androstene-3,17-dione delta5-delta4-isomerase (EC 5.3.3.1), encoded by MAP2478 or MAP2705c.
- H2O + 3-Hydroxy-5,9,17-trioxo-4,5:9,10-disecoandrosta-1(10),2-dien-4-oate <=> H(+) + 2-Hydroxy-cis-hex-2,4-dienoate + 9,17-dioxo-1,2,3,4,10,19-hexanorandrostan-5-oate in the intracellular. 4,5:9,10-diseco-3-hydroxy-5,9,17-trioxoandrosta-1(10),2-diene-4-oate hydrolase ( (2Z,4Z)-2-hydroxyhexa-2,4-dienoate-forming) (EC 3.7.1.17), encoded by MAP0498.

Genes: MAP0522, MAP1614c, MAP0547, MAP0497, MAP0500, MAP0499, MAP0498, MAP2688, MAP0530c, MAP0496c, MAP1434, MAP1447c, MAP2478, MAP2705c